Butanoate metabolism in Klebsiella pneumoniae UHKPC81
Subsystem of AGORA2 Klebsiella pneumoniae UHKPC81, a genome-scale metabolic model of Klebsiella pneumoniae UHKPC81, version 2.01. It holds 15 reactions and 24 genes.
Reactions are grouped by the subsystem they have in other AGORA2 strains.

- Acetoacetyl-CoA + Acetate <=> Acetoacetate + Acetyl-CoA in the cytoplasm. Acetyl-CoA:acetoacetyl-CoA transferase, reversible (EC 2.8.3.8), encoded by HK36_RS12360 and HK36_RS12360.
- (R)-3-hydroxybutyrate + NAD+ <=> Acetoacetate + H+ + NADH in the cytoplasm. (R)-3-Hydroxybutanoate:NAD+ oxidoreductase (EC 1.1.1.30), encoded by HK36_RS13160 or HK36_RS00500 or WP_002908202.1.
- (R)-Acetoin + CoA + NAD+ <=> Acetaldehyde + Acetyl-CoA + H+ + NADH in the cytoplasm. acetoin dehydrogenase complex (EC 2.3.1.190), no gene assigned.
- Acetate + Butanoyl-CoA <=> Acetyl-CoA + Butyrate in the cytoplasm. Acetyl-CoA:butyrate-CoA transferase, reversible (EC 2.8.3.8), encoded by HK36_RS12360 and HK36_RS12360.
- (S)-2-Acetolactate + H+ => (R)-Acetoin + CO2 in the cytoplasm. acetolactate decarboxylase (EC 4.1.1.5), encoded by HK36_RS00505 or WP_002908205.1.
- R R 2 3 Butanediol + NAD+ <=> (R)-Acetoin + H+ + NADH in the cytoplasm. R R butanediol dehydrogenase (EC 1.1.1.4), encoded by HK36_RS00515.
- Glutaconoyl-CoA <=> crotonoyl-CoA(4-) + CO2 in the cytoplasm. Glutaconyl-1-CoA carboxy-lyase, encoded by WP_004159719.1.
- crotonoyl-CoA(4-) + H+ + NADH <=> Butanoyl-CoA + NAD+ in the cytoplasm. acyl-CoA dehydrogenase (butanoyl-CoA) (EC 1.3.8.1), encoded by HK36_RS18640 or HK36_RS21410.
- Butanoyl-CoA + FAD => crotonoyl-CoA(4-) + FADH2 in the cytoplasm. acyl-CoA dehydrogenase (butanoyl-CoA), encoded by WP_020801705.1 or WP_004223003.1 or HK36_RS06375 or HK36_RS06365.
- FAD + glutaryl-CoA(5-) + H+ => crotonoyl-CoA(4-) + CO2 + FADH2 in the cytoplasm. glutaryl-CoA dehydrogenase (EC 1.3.8.6), no gene assigned.
- D-Malate + NAD+ => CO2 + NADH + Pyruvate in the cytoplasm. malate decarboxylating oxidoreductase (decarboxylating) (EC 1.1.1.83), encoded by HK36_RS13480 and HK36_RS13480.
- Acetoacetyl-CoA + H+ + NADPH => (S)-3-hydroxybutanoyl-CoA(4-) + NADP+ in the cytoplasm. acetoacetyl-CoA reductase reversible, encoded by HK36_RS00490 or WP_000982270.1 or WP_020802935.1 or WP_020802935.1 or HK36_RS00490 or WP_000982270.1.
- (S)-3-hydroxybutanoyl-CoA(4-) <=> (R)-3-hydroxybutanoyl-CoA(4-) in the cytoplasm. (S)-3-Hydroxybutanoyl-coa[c] 3-epimerase (EC 5.1.2.3), encoded by HK36_RS19770 or HK36_RS20540 or HK36_RS19770 or HK36_RS20540.
- H2O + NAD+ + Succinic semialdehyde <=> 2 H+ + NADH + Succinate in the cytoplasm. succinate-semialdehyde dehydrogenase (NAD), reversible (EC 1.2.1.16, 1.2.1.24), encoded by HK36_RS09250 or HK36_RS19090 or WP_020802229.1.
- H2O + NADP+ + Succinic semialdehyde <=> 2 H+ + NADPH + Succinate in the cytoplasm. succinate-semialdehyde dehydrogenase (NADP), reversible (EC 1.2.1.16), encoded by HK36_RS07235.

Genes: HK36_RS19770, HK36_RS20540, HK36_RS12360, HK36_RS00505, WP_002908205.1, HK36_RS18640, HK36_RS21410, WP_020801705.1, WP_004223003.1, HK36_RS06375, HK36_RS06365, HK36_RS13160, HK36_RS00500, WP_002908202.1, HK36_RS00515, WP_004159719.1, HK36_RS13480, HK36_RS00490, WP_000982270.1, WP_020802935.1, HK36_RS09250, HK36_RS19090, WP_020802229.1, HK36_RS07235